Cardiolipin Biosynthesis CL(12:0/12:0/14:1(11Z)/28:1(11Z)) (SMP0005112, PW005910)

Organism: Saccharomyces cerevisiae
Category: Metabolic

Summary
The biosynthesis of cardiolipin (CL) begins in the endoplasmic reticulum. Glycerone phosphate interacts with an NADPH resulting in the release of NADP and glycerol 3-phosphate. Glycerol 3-phosphate reacts with glycerol-3-phosphate O-acyltransferase resulting in the release of 1-acyl-sn-glycerol 3-phosphate (lysophosphatidic acid or LysoPA). The resulting compound reacts with an acyl-CoA via lysophosphatidate acyltransferase, resulting in the release of a phosphatidic acid (PA or 1,2-diacyl-sn-glycerol 3-phosphate). Phosphatidic acid is transported to the mitochondrial outer membrane. Once in, it gets transported into the mitochondrial inner membrane. The phosphatidic acid reacts with cytidine triphosphate through a phosphatidate cytidyltransferase resulting in the release of a CDP-diacylglycerol (CDP-DG). The resulting compound reacts with a glycerol 3-phosphate through a CDP-diacylglycerol-glycerol-3-phosphate 3-phosphatidyltransferase resulting in the release of cytidine monophosphate and phosphatidylglycerophosphate (PGP). PGP reacts with phosphatidylglycerophosphatase GEP4 resulting in the release of phosphatidylglycerol (PG). PG reacts with a CDP-DG through a cardiolipin synthase resulting in the release of CL and cytidine monophosphate. Cardiolipin remodelling begins with the removal of an acyl chain to form 1-monolysocardiolipin (1-MLCL) via the lipase Cld1p. This is followed by the enzyme Taz1p transferring an acyl chain from a phospholipid (e.g. phosphatidylcholine) to reform cardiolipin.

Reactions
1. Hydrogen Ion + Glycerone phosphate + NADPH => NADP + Glycerol 3-phosphate
2. (2E)-Hexadecenoyl-CoA + Glycerol 3-phosphate => Coenzyme A + 1-palmitoylglycerol 3-phosphate; enzyme: Glycerol-3-phosphate O-acyltransferase (GPT2, SCT1)
3. Palmityl-CoA + 1-palmitoylglycerol 3-phosphate => Coenzyme A + PA(12:0/12:0); enzyme: oleoyl-CoA: lysophosphatidate acyltransferase (LOA1, ALE1, TGL4, SLC1, TGL5)
4. Transport: PA(12:0/12:0) [Endoplasmic Reticulum] => PA(12:0/12:0) [Mitochondrial Outer Membrane]; transporter: ERMES COMPLEX (MMM1, MDM12, MDM10, MDM34)
5. Transport: PA(12:0/12:0) [Mitochondrial Outer Membrane] => PA(12:0/12:0) [Inner Membrane]; transporter: Ups1/Mdm35p heterodimer (UPS1, MDM35)
6. Cytidine triphosphate + Hydrogen Ion + PA(12:0/12:0) => CDP-DG(12:0/12:0) + Pyrophosphate; enzyme: Phosphatidate cytidylyltransferase (CDS1, TAM41); EC 2.7.7.41
7. CDP-DG(12:0/12:0) + Glycerol 3-phosphate => Cytidine monophosphate + PGP(12:0/12:0) + Hydrogen Ion; enzyme: CDP-diacylglycerol--glycerol-3-phosphate 3-phosphatidyltransferase (PGS1); EC 2.7.8.5
8. Water + PGP(12:0/12:0) => PG(12:0/12:0) + Phosphate; enzyme: Phosphatidylglycerophosphatase GEP4, mitochondrial (GEP4); EC 3.1.3.27
9. PG(12:0/12:0) + CDP-DG(14:1(11Z)/28:1(11Z)) => Cytidine monophosphate + Hydrogen Ion + CL(12:0/12:0/14:1(11Z)/28:1(11Z)); enzyme: Cardiolipin synthase (CMP-forming) (CRD1); EC 2.7.8.41
10. CL(12:0/12:0/14:1(11Z)/28:1(11Z)) => CL(12:0/12:0/14:1(11Z)/28:1(11Z)) (the change is not specified)
11. CL(12:0/12:0/14:1(11Z)/28:1(11Z)) => 1-MLCL(0:0/16:0/16:0/16:0); enzyme: lipase Cldp1 (CENPK1137D_3078)
12. 1-MLCL(0:0/16:0/16:0/16:0) => 2-MLCL(16:0/16:0/16:0/0:0)
13. 2-MLCL(16:0/16:0/16:0/0:0) => 2-MLCL(16:0/16:0/16:0/0:0) (the change is not specified)
14. 2-MLCL(16:0/16:0/16:0/0:0) => CL(12:0/12:0/14:1(11Z)/28:1(11Z)); enzyme: transacylase Taz1p (CENPK1137D_1833)

Proteins
Glycerol-3-phosphate O-acyltransferase 2 (GPT2, P36148); Glycerol-3-phosphate O-acyltransferase 1 (SCT1, P32784); acyl-CoA:lyso-phospholipid acyltransferase (ALE1, Q08548); Probable 1-acyl-sn-glycerol-3-phosphate acyltransferase (SLC1, P33333); Lipase 4 (TGL4, P36165); Lysophosphatidic acid:oleoyl-CoA acyltransferase 1 (LOA1, Q06508); Lipase 5 (TGL5, Q12043); CDP-diacylglycerol--glycerol-3-phosphate 3-phosphatidyltransferase (PGS1, P25578); Phosphatidate cytidylyltransferase, mitochondrial (TAM41, P53230); Phosphatidylglycerophosphatase GEP4, mitochondrial (GEP4, P38812); Protein UPS1, mitochondrial (UPS1, Q05776); Mitochondrial distribution and morphology protein 34 (MDM34, P53083); Phosphatidate cytidylyltransferase (CDS1, P38221); Mitochondrial distribution and morphology protein 35 (MDM35, O60200); Maintenance of mitochondrial morphology protein 1 (MMM1, P41800); Mitochondrial distribution and morphology protein 10 (MDM10, P18409); Mitochondrial distribution and morphology protein 12 (MDM12, Q92328); Cardiolipin synthase (CMP-forming) (CRD1, Q07560); lipase Cldp1 (CENPK1137D_3078, N1P9W4); transacylase Taz1p (CENPK1137D_1833, N1NWI7)

Metabolites
(2E)-Hexadecenoyl-CoA; 1-MLCL(0:0/16:0/16:0/16:0); 1-palmitoylglycerol 3-phosphate; 2-MLCL(16:0/16:0/16:0/0:0); CDP-DG(12:0/12:0); CDP-DG(14:1(11Z)/28:1(11Z)); CL(12:0/12:0/14:1(11Z)/28:1(11Z)); Coenzyme A; Cytidine monophosphate; Cytidine triphosphate; Glycerol 3-phosphate; Glycerone phosphate; Hydrogen Ion; NADP; NADPH; PA(12:0/12:0); PG(12:0/12:0); PGP(12:0/12:0); Palmityl-CoA; Phosphate; Pyrophosphate; Water